Butanoate metabolism in an organism or community that the file does not name
Subsystem of model_r1 (LabFisUFV/lista-GEM), a genome-scale metabolic model of an organism or community that the file does not name. It holds 10 reactions and 18 genes.

1. (R,R)-butanediol dehydrogenase, EC 1.1.1.4
   (R,R)-2,3-butanediol + NAD <=> (R)-acetoin + H+ + NADH  (cytoplasm)
   Genes: ODQ72871.1
   Note: Included by getModelFromHomology

2. 2-aceto-2-hydroxybutanoate synthase, EC 2.2.1.6
   2-oxobutanoate + H+ + pyruvate => (S)-2-acetyl-2-hydroxybutanoate + CO2  (mitochondrion)
   Genes: (ODQ72120.1 and ODQ76162.1) or ODQ76162.1
   Note: Included by getModelFromHomology

3. acetolactate synthase, EC 2.2.1.6
   H+ + 2 pyruvate => 2-acetyllactic acid + CO2  (mitochondrion)
   Genes: (ODQ72120.1 and ODQ76162.1) or ODQ76162.1
   Note: Included by getModelFromHomology

4. acetyl-CoA C-acetyltransferase, EC 2.3.1.9
   2 acetyl-CoA => acetoacetyl-CoA + CoA  (cytoplasm)
   Genes: ODQ70042.1 or ODQ73140.1 or ODQ74452.1 or ODQ76795.1
   Note: Included by getModelFromHomology

5. hydroxymethylglutaryl CoA synthase, EC 2.3.3.10
   acetoacetyl-CoA + acetyl-CoA + H2O => 3-hydroxy-3-methylglutaryl-CoA + CoA + H+  (cytoplasm)
   Genes: ODQ73086.1
   Note: Included by getModelFromHomology

6. acetyl-CoA C-acetyltransferase, EC 2.3.1.9
   2 acetyl-CoA => acetoacetyl-CoA + CoA  (mitochondrion)
   Genes: ODQ70042.1 or ODQ73140.1 or ODQ74452.1 or ODQ76795.1
   Note: Included by getModelFromHomology

7. hydroxymethylglutaryl CoA synthase, EC 2.3.3.10
   acetoacetyl-CoA + acetyl-CoA + H2O => 3-hydroxy-3-methylglutaryl-CoA + CoA + H+  (mitochondrion)
   Genes: ODQ73086.1
   Note: Included by getModelFromHomology

8. 4-aminobutyrate transaminase, EC 2.6.1.19
   2-oxoglutarate + gamma-aminobutyrate => L-glutamate + succinic semialdehyde  (cytoplasm)
   Genes: ODQ74274.1
   Note: Included by getModelFromHomology

9. glutamate decarboxylase, EC 4.1.1.15
   H+ + L-glutamate => CO2 + gamma-aminobutyrate  (cytoplasm)
   Genes: ODQ71733.1 or ODQ71976.1
   Note: Included by getModelFromHomology

10. succinate-semialdehyde dehydrogenase (NADP), EC 1.2.1.16
   H2O + NADP(+) + succinic semialdehyde => 2 H+ + NADPH + succinate  (cytoplasm)
   Genes: ODQ69191.1 or ODQ69510.1 or ODQ70419.1 or ODQ71777.1 or ODQ72007.1 or ODQ73381.1 or ODQ75322.1
   Note: Included by getModelFromHomology